One subsystem of Recon3D_consistent (saracardoso/Metabolic_Models), a genome-scale metabolic model of Homo sapiens: 32 reactions and 11 genes.
The model file names no subsystems; reactions are grouped by the subsystem or pathway that their identifiers have in BiGG, VMH, KEGG or MetaCyc, so a group may be only a fragment of its pathway.

1. Fatty acid  CoA ligase  hexadecanoate, EC 6.2.1.3
   ATP + CoA + Hexadecanoate (n-C16:0) => AMP + Palmitoyl-CoA (n-C16:0CoA) + Diphosphate  (cytosol)
   Genes: ACSL3 or ACSL5 or ACSL1 or ACSL3 or ACSL4 or ACSBG2
   Rhea 30753, 30751; KEGG R01280; MetaNetX MNXR99153

2. Fatty-acid--CoA ligase
   ATP + CoA + Heptadecanoate C170 => AMP + Heptadecanoyl coa + Diphosphate  (cytosol)
   Genes: ACSL4 or ACSL1 or ACSL3 or ACSL3
   MetaNetX MNXR99159

3. Fatty acid  CoA ligase  octadecenoate
   ATP + CoA + Octadecenoate (n-C18:1) => AMP + Octadecenoyl-CoA (n-C18:1CoA) + Diphosphate  (cytosol)
   Genes: ACSL1 or ACSL3 or ACSL3 or ACSL4 or ACSBG2
   MetaNetX MNXR99168

4. Linoleic acid:CoA ligase (AMP-forming), EC 6.2.1.3
   ATP + CoA + Linoleic acid (all cis C18:2) n-6 => AMP + Linoleic coenzyme A + Diphosphate  (cytosol)
   Genes: ACSL1 or ACSL4 or ACSBG2 or ACSL3
   Rhea 33652, 33653; MetaNetX MNXR99175

5. Fatty-acid--CoA ligase
   ATP + CoA + Linoelaidic acid (all trans C18:2) => AMP + Linoelaidyl coenzyme A + Diphosphate  (cytosol)
   Genes: ACSL1
   MetaNetX MNXR99176

6. Gamma-Linolenic acid:CoA ligase (AMP-forming)
   ATP + CoA + Gamma-linolenic acid => AMP + Gamma-linolenoyl-CoA + Diphosphate  (cytosol)
   Genes: ACSL1 or ACSL4 or ACSL3 or ACSBG2 or ACSL6 or ACSL5
   MetaNetX MNXR99177

7. Fatty-acid--CoA ligase
   ATP + CoA + Stearidonic acid C18:4, n-3 => AMP + Diphosphate + Stearidonyl coenzyme A  (cytosol)
   Genes: ACSL1
   MetaNetX MNXR99179

8. Fatty-acid--CoA ligase
   ATP + CoA + Dihomo-gamma-linolenic acid (n-6) => AMP + Dihomo-gamma-linolenyl coenzyme A + Diphosphate  (cytosol)
   Genes: ACSL1
   MetaNetX MNXR99182

9. Fatty-acid--CoA ligase, EC 6.2.1.15
   Arachidonic acid + ATP + CoA => AMP + C20:4-CoA + Diphosphate  (cytosol)
   Genes: ACSL3 or ACSL3 or ACSL1 or ACSL4 or ACSL4 or ACSBG2
   MetaNetX MNXR99183

10. Fatty-acid--CoA ligase
   ATP + CoA + Eicosatetranoic acid => AMP + Eicosatetranoyl coenzyme A + Diphosphate  (cytosol)
   Genes: ACSL1
   MetaNetX MNXR99184

11. Fatty-acid--CoA ligase
   ATP + CoA + Timnodonic acid C20:5, n-3 => AMP + Diphosphate + Timnodonyl coenzyme A  (cytosol)
   Genes: ACSL1
   MetaNetX MNXR99185

12. Fatty-acid--CoA ligase
   ATP + CoA + Docosa-4,7,10,13,16-pentaenoic acid (n-6) => AMP + Docosa-4,7,10,13,16-pentaenoyl coenzyme A + Diphosphate  (cytosol)
   Genes: ACSL1
   MetaNetX MNXR99188

13. Fatty-acid--CoA ligase
   ATP + Clupanodonic acid + CoA => AMP + Clupanodonyl CoA + Diphosphate  (cytosol)
   Genes: ACSL1
   MetaNetX MNXR99189

14. Fatty-acid--CoA ligase
   ATP + CoA + Nervonic acid => AMP + Nervonyl coenzyme A + Diphosphate  (cytosol)
   Genes: ACSL1
   MetaNetX MNXR99193

15. Fatty-acid--CoA ligase
   ATP + CoA + Tetracosapentaenoic acid, n-6 => AMP + Diphosphate + Tetracosapentaenoyl coenzyme A, n-6  (cytosol)
   Genes: ACSL1
   MetaNetX MNXR99195

16. Fatty-acid--CoA ligase (butanoate), mitochondrial, EC 6.2.1.2
   ATP + Butyrate (n-C4:0) + CoA => AMP + Butanoyl-CoA + Diphosphate  (mitochondria)
   Genes: ACSM1
   MetaNetX MNXR99200

17. Fatty-acid--CoA ligase (octanoate), EC 6.2.1.3
   ATP + CoA + Octanoate (n-C8:0) => AMP + Octanoyl-CoA (n-C8:0CoA) + Diphosphate  (cytosol)
   Genes: ACSL3 or ACSL3
   Rhea 33633, 33634; MetaNetX MNXR99205

18. Fatty-acid--CoA ligase
   ATP + CoA + Vaccenic acid => AMP + Diphosphate + Vaccenyl coenzyme A  (cytosol)
   Genes: ACSL4 or ACSBG1 or ACSL3 or ACSBG2 or SLC27A2 or ACSL1 or ACSL6 or ACSL5
   MetaNetX MNXR99170

19. Fatty-acid--CoA ligase
   ATP + CoA + Pentadecanoate C150 => AMP + Diphosphate + Pentadecanoyl Coenzyme A  (cytosol)
   Genes: ACSL4 or ACSL1 or ACSL3 or ACSL3
   MetaNetX MNXR99150

20. Fatty acid  CoA ligase  octadecanoate, EC 6.2.1.3
   ATP + CoA + Octadecanoate (n-C18:0) => AMP + Diphosphate + Stearoyl-CoA (n-C18:0CoA)  (cytosol)
   Genes: ACSL3 or ACSL5 or ACSL3 or ACSL1
   Rhea 33618, 33616; MetaNetX MNXR99164

21. Fatty-acid--CoA ligase
   ATP + CoA + Elaidic acid => AMP + Trans-Octadec-2-enoyl-CoA + Diphosphate  (cytosol)
   Genes: ACSL1
   MetaNetX MNXR99171

22. Alpha-Linolenic acid:CoA ligase (AMP-forming), EC 6.2.1.3
   ATP + CoA + Alpha-Linolenic acid, C18:3, n-3 => AMP + Alpha-Linolenoyl-CoA + Diphosphate  (cytosol)
   Genes: ACSL1
   Rhea 44938, 44937; MetaNetX MNXR99178

23. Fatty-acid--CoA ligase
   ATP + CoA + Pristanic acid => AMP + Diphosphate + Pristanoyl-CoA; 2,6,10,14-tetramethylpentadecanoyl-CoA  (cytosol)
   Genes: SLC27A2
   MetaNetX MNXR99180

24. Fatty-acid--CoA ligase
   Arachidic acid + ATP + CoA => AMP + Arachidyl coenzyme A + Diphosphate  (cytosol)
   Genes: ACSL1
   MetaNetX MNXR99181

25. Fatty-acid--CoA ligase, EC 6.2.1.24
   ATP + CoA + Phytanic acid => AMP + Phytanoyl-CoA(4-) + Diphosphate  (cytosol)
   Genes: SLC27A2
   MetaNetX MNXR99186

26. Fatty-acid--CoA ligase
   Adrenic acid + ATP + CoA => Adrenyl coenzyme A + AMP + Diphosphate  (cytosol)
   Genes: ACSL1
   MetaNetX MNXR99187

27. Fatty-acid--CoA ligase
   ATP + CoA + Tetracosatetraenoic acid n-6 => AMP + Diphosphate + Tetracosatetraenoyl coenzyme A  (cytosol)
   Genes: ACSL1
   MetaNetX MNXR99194

28. Fatty-acid--CoA ligase
   ATP + CoA + Tetracosapentaenoic acid, n-3 => AMP + Diphosphate + Tetracosapentaenoyl coenzyme A, n-3  (cytosol)
   Genes: ACSL1
   MetaNetX MNXR99196

29. Fatty-acid--CoA ligase
   ATP + CoA + Tetracosahexaenoic acid, n-3 => AMP + Diphosphate + Tetracosahexaenoyl coenzyme A  (cytosol)
   Genes: ACSL1
   MetaNetX MNXR99197

30. Fatty-acid--CoA ligase (n-C26:0)
   ATP + CoA + Hexacosanoate n C260 => AMP + Hexacosanoyl CoA n C260CoA + Diphosphate  (cytosol)
   Genes: ACSL1
   MetaNetX MNXR99198

31. Beta oxidation  fatty acid
   4 CoA + 3 FAD + 4 H2O + Trans-Hexadec-2-enoyl-CoA + 4 NAD+ => 4 Acetyl-CoA + 3 FADH2 + 4 H+ + 4 NADH + Octanoyl-CoA (n-C8:0CoA)  (mitochondria)
   Genes: ACADM or ACADS
   MetaNetX MNXR99301

32. Fatty acid  CoA ligase  hexadecenoate
   ATP + CoA + Hexadecenoate (n-C16:1) => AMP + Hexadecenoyl-CoA (n-C16:1CoA) + Diphosphate  (cytosol)
   Genes: ACSL1 or ACSBG2
   MetaNetX MNXR99156

Subsystem: Fatty acid activation